bin81.mdl (vicru93/Community-scale-metabolic-modelling-in-AD): Glycine, serine and threonine metabolism
Organism: an organism or community that the file does not name
17 reactions and 29 genes.
The model file names no subsystems; reactions are grouped by the subsystem or pathway that their identifiers have in BiGG, VMH, KEGG or MetaCyc, so a group may be only a fragment of its pathway.

1. ATP:(R)-glycerate 3-phosphotransferase, EC 2.7.1.31
   ATP + Glycerate → ADP + H+ + 3-Phosphoglycerate  (cytosol)
   Genes: bin81.fa_assembly.RAST.CDS.1434_mRNA and bin81.fa_assembly.RAST.CDS.1434

2. 3-Phospho-D-glycerate:NAD+ 2-oxidoreductase, EC 1.1.1.95
   NAD + 3-Phosphoglycerate ⇌ NADH + H+ + 3-Phosphonooxypyruvate  (cytosol)
   Genes: bin81.fa_assembly.RAST.CDS.1149_mRNA and bin81.fa_assembly.RAST.CDS.1292 and bin81.fa_assembly.RAST.CDS.1268 and bin81.fa_assembly.RAST.CDS.1292_mRNA and bin81.fa_assembly.RAST.CDS.1236_mRNA and bin81.fa_assembly.RAST.CDS.1149 and bin81.fa_assembly.RAST.CDS.1236 and bin81.fa_assembly.RAST.CDS.1268_mRNA

3. 3-Phosphoserine:2-oxoglutarate aminotransferase, EC 2.6.1.52
   2-Oxoglutarate + phosphoserine ⇌ L-Glutamate + 3-Phosphonooxypyruvate  (cytosol)
   Genes: bin81.fa_assembly.RAST.CDS.847_mRNA and bin81.fa_assembly.RAST.CDS.847

4. L-Homoserine:NAD+ oxidoreductase, EC 1.1.1.3
   NAD + L-Homoserine ⇌ NADH + H+ + L-Aspartate4-semialdehyde  (cytosol)
   Genes: bin81.fa_assembly.RAST.CDS.1242_mRNA and bin81.fa_assembly.RAST.CDS.1242

5. L-Homoserine:NADP+ oxidoreductase, EC 1.1.1.3
   NADP + L-Homoserine ⇌ NADPH + H+ + L-Aspartate4-semialdehyde  (cytosol)
   Genes: bin81.fa_assembly.RAST.CDS.1242_mRNA and bin81.fa_assembly.RAST.CDS.1242

6. L-Threonine:NAD+ oxidoreductase, EC 1.1.1.103
   NAD + L-Threonine ⇌ NADH + H+ + L-2-Amino-acetoacetate  (cytosol)
   Genes: bin81.fa_assembly.RAST.CDS.171

7. L-threonine acetaldehyde-lyase (glycine-forming), EC 4.1.2.5
   L-Threonine ⇌ Glycine + Acetaldehyde  (cytosol)
   Genes: bin81.fa_assembly.RAST.CDS.46 and bin81.fa_assembly.RAST.CDS.46_mRNA

8. 5,10-Methylenetetrahydrofolate:glycine hydroxymethyltransferase, EC 2.1.2.1
   H2O + Glycine + 5-10-Methylenetetrahydrofolate ⇌ L-Serine + Tetrahydrofolate  (cytosol)
   Genes: bin81.fa_assembly.RAST.CDS.1874_mRNA and bin81.fa_assembly.RAST.CDS.1874

9. S-aminomethyldihydrolipoylprotein:(6S)-tetrahydrofolate aminomethyltransferase (ammonia-forming), EC 2.1.2.10
   Tetrahydrofolate + S-Aminomethyldihydrolipoylprotein → NH3 + 5-10-Methylenetetrahydrofolate + Dihydrolipolprotein  (cytosol)
   Genes: bin81.fa_assembly.RAST.CDS.1332 and bin81.fa_assembly.RAST.CDS.1332_mRNA

10. dihydrolipoylprotein:NAD+ oxidoreductase, EC 1.8.1.4
   NAD + Dihydrolipolprotein ⇌ NADH + H+ + Lipoylprotein  (cytosol)
   Genes: bin81.fa_assembly.RAST.CDS.709_mRNA and bin81.fa_assembly.RAST.CDS.709

11. glycine:lipoylprotein oxidoreductase (decarboxylating and acceptor-aminomethylating), EC 1.4.4.2
   Glycine + H+ + Lipoylprotein → CO2 + S-Aminomethyldihydrolipoylprotein  (cytosol)
   Genes: (bin81.fa_assembly.RAST.CDS.1334 and bin81.fa_assembly.RAST.CDS.1334_mRNA) or (bin81.fa_assembly.RAST.CDS.1333 and bin81.fa_assembly.RAST.CDS.1333_mRNA)

12. L-Allothreonine acetaldehyde-lyase, EC 4.1.2.48, 4.1.2.49, 4.1.2.5
   L-Allothreonine ⇌ Glycine + Acetaldehyde  (cytosol)
   Genes: bin81.fa_assembly.RAST.CDS.46 and bin81.fa_assembly.RAST.CDS.46_mRNA

13. Acetyl-CoA:glycine C-acetyltransferase, EC 2.3.1.29
   Acetyl-CoA + Glycine → CoA + L-2-Amino-acetoacetate  (cytosol)
   Genes: bin81.fa_assembly.RAST.CDS.1137_mRNA and bin81.fa_assembly.RAST.CDS.1137

14. ATP:L-aspartate 4-phosphotransferase, EC 2.7.2.4
   ATP + L-Aspartate → 4-Phospho-L-aspartate + ADP  (cytosol)

15. L-Aspartate-4-semialdehyde:NADP+ oxidoreductase (phosphorylating), EC 1.2.1.11
   NADPH + H+ + 4-Phospho-L-aspartate → NADP + Phosphate + L-Aspartate4-semialdehyde  (cytosol)

16. L-serine hydro-lyase (adding hydrogen sulfide, L-cysteine-forming), EC 4.2.1.22
   H2O + L-Cysteine → L-Serine + H+ + H2S  (cytosol)

17. Glycine:ferricytochrome-c oxidoreductase (deaminating), EC 1.4.2.1
   NH3 + Glyoxalate + 2 H+ + 2 Cytochrome c2+ → H2O + Glycine + 2 Cytochrome c3+  (cytosol)